Cofactor and Prosthetic Group Biosynthesis in an organism or community that the file does not name
Subsystem of W294_S159.asm1 (Gibbons-Lab/2023_cdiff_venturelli), a genome-scale metabolic model of an organism or community that the file does not name. It holds 82 reactions and 73 genes.
The model file names no subsystems; reactions are grouped by the subsystem or pathway that their identifiers have in BiGG, VMH, KEGG or MetaCyc, so a group may be only a fragment of its pathway.

- Chorismate + L-Glutamine → 4-amino-4-deoxychorismate + L-Glutamate in the cytosol. 4-amino-4-deoxychorismate synthase (EC 2.6.1.85), encoded by W294_S159_k141_143_54 and W294_S159_k141_143_55. Rhea 11672, 11673; KEGG R01716; MetaNetX MNXR95440.
- 4-amino-4-deoxychorismate → 4-Aminobenzoate + H+ + Pyruvate in the cytosol. 4-aminobenzoate synthase (EC 4.1.3.38), encoded by W294_S159_k141_143_53 or W294_S159_k141_206_78. Rhea 16201, 16202; KEGG R05553; MetaNetX MNXR95436.
- 4-Aminobenzoate + 6-hydroxymethyl-dihydropterin pyrophosphate → Dihydropteroate + Diphosphate in the cytosol. Dihydropteroate synthase (EC 2.5.1.15), encoded by W294_S159_k141_143_50. Rhea 19949, 19950; KEGG R03067; MetaNetX MNXR140085.
- ATP + Dihydropteroate + L-Glutamate → ADP + 7,8-Dihydrofolate + H+ + Phosphate in the cytosol. Dihydrofolate synthase (EC 6.3.2.12, 6.3.2.17), encoded by W294_S159_k141_178_108. Rhea 23584, 23585; KEGG R02237; MetaNetX MNXR140043.
- 7,8-Dihydrofolate + H+ + NADPH ⇌ NADP+ + 5,6,7,8-Tetrahydrofolate in the cytosol. Dihydrofolate reductase (EC 1.5.1.3), encoded by W294_S159_k141_200_146. Rhea 15009, 15010; KEGG R00939; MetaNetX MNXR97401.
- Glyceraldehyde 3-phosphate + H+ + Pyruvate → CO2 + 1-deoxy-D-xylulose 5-phosphate in the cytosol. 1-deoxy-D-xylulose 5-phosphate synthase (EC 2.2.1.7), encoded by W294_S159_k141_206_97. Rhea 12605, 12606; KEGG R05636; MetaNetX MNXR97831.
- 1-deoxy-D-xylulose 5-phosphate + H+ + NADPH → 2-C-methyl-D-erythritol 4-phosphate + NADP+ in the cytosol. 1-deoxy-D-xylulose reductoisomerase (EC 1.1.1.267), encoded by W294_S159_k141_171_129. Rhea 13717, 13718; KEGG R05688; MetaNetX MNXR97830.
- 2-C-methyl-D-erythritol 4-phosphate + CTP + H+ → 4-(cytidine 5'-diphospho)-2-C-methyl-D-erythritol + Diphosphate in the cytosol. 2-C-methyl-D-erythritol 4-phosphate cytidylyltransferase (EC 2.7.7.60), encoded by W294_S159_k141_98_13. Rhea 13429, 13430; KEGG R05633; MetaNetX MNXR96807.
- 4-(cytidine 5'-diphospho)-2-C-methyl-D-erythritol + ATP → 2-phospho-4-(cytidine 5'-diphospho)-2-C-methyl-D-erythritol + ADP + H+ in the cytosol. 4-(cytidine 5'-diphospho)-2-C-methyl-D-erythritol kinase (EC 2.7.1.148), encoded by W294_S159_k141_116_25. Rhea 18437, 18438; KEGG R05634; MetaNetX MNXR96558.
- 2-phospho-4-(cytidine 5'-diphospho)-2-C-methyl-D-erythritol → 2-C-methyl-D-erythritol 2,4-cyclodiphosphate + CMP in the cytosol. 2-C-methyl-D-erythritol 2,4-cyclodiphosphate synthase (EC 4.6.1.12), encoded by W294_S159_k141_98_12. Rhea 23864, 23865; KEGG R05637; MetaNetX MNXR101424.
- ATP + L-Cysteine + 1-deoxy-D-xylulose 5-phosphate + L-Tyrosine → 4-Hydroxy-benzyl alcohol + 4-Methyl-5-(2-phosphoethyl)-thiazole + L-Alanine + AMP + CO2 + H2O + H+ + Diphosphate in the cytosol. Thiazole phosphate synthesis, no gene assigned. MetaNetX MNXR104858.
- 2-Methyl-4-amino-5-hydroxymethylpyrimidine diphosphate + 4-Methyl-5-(2-phosphoethyl)-thiazole + H+ → Diphosphate + Thiamin monophosphate in the cytosol. Thiamine-phosphate diphosphorylase (EC 2.5.1.3), encoded by W294_S159_k141_10_105 or W294_S159_k141_67_13. Rhea 22328, 22329; KEGG R03223; MetaNetX MNXR104908.
- Adenosyl cobinamide + ATP → Adenosyl cobinamide phosphate + ADP + H+ in the cytosol. Adenosyl cobinamide kinase (EC 2.7.1.156), encoded by W294_S159_k141_147_21. KEGG R05221; MetaNetX MNXR95465.
- 2-Demethylmenaquinone 8 + S-Adenosyl-L-methionine → S-Adenosyl-L-homocysteine + H+ + Menaquinone 8 in the cytosol. S-adenosylmethione:2-demethylmenaquinone methyltransferase, no gene assigned. MetaNetX MNXR95823.
- L-Aspartate + H+ → Beta-Alanine + CO2 in the cytosol. Aspartate 1-decarboxylase (EC 4.1.1.11, 4.1.1.15), no gene assigned. Rhea 19497, 19498; KEGG R00489; MetaNetX MNXR96077.
- Beta-Alanine + ATP + (R)-Pantoate → AMP + H+ + (R)-Pantothenate + Diphosphate in the cytosol. Pantothenate synthase (EC 6.3.2.1), encoded by W294_S159_k141_10_14. Rhea 10912, 10913; KEGG R02473; MetaNetX MNXR102345.
- ATP + (R)-Pantothenate → D-4'-Phosphopantothenate + ADP + H+ in the cytosol. Pantothenate kinase (EC 2.7.1.33), encoded by W294_S159_k141_116_36. Rhea 16373, 16374; KEGG R03018; MetaNetX MNXR103050.
- D-4'-Phosphopantothenate + CTP + L-Cysteine → N-((R)-4-Phosphopantothenoyl)-L-cysteine + CMP + H+ + Diphosphate in the cytosol. Phosphopantothenate-cysteine ligase (EC 6.3.2.5), encoded by W294_S159_k141_200_136. Rhea 19397, 19398; KEGG R04231; MetaNetX MNXR103119.
- N-((R)-4-Phosphopantothenoyl)-L-cysteine + H+ → CO2 + Pantetheine 4'-phosphate in the cytosol. Phosphopantothenoylcysteine decarboxylase (EC 4.1.1.36), encoded by W294_S159_k141_200_136. Rhea 16793, 16794; KEGG R03269; MetaNetX MNXR103098.
- ATP + H+ + Pantetheine 4'-phosphate → Dephospho-CoA + Diphosphate in the cytosol. Pantetheine-phosphate adenylyltransferase (EC 2.7.7.3), encoded by W294_S159_k141_200_167. Rhea 19801, 19802; KEGG R03035; MetaNetX MNXR95892.
- ATP + Dephospho-CoA → ADP + CoA + H+ in the cytosol. Dephospho-CoA kinase (EC 2.7.1.24), encoded by W294_S159_k141_206_176. Rhea 18245, 18246; KEGG R00130; MetaNetX MNXR97762.
- L-Aspartate + Fumarate → H+ + Iminoaspartate + Succinate in the cytosol. L-aspartate oxidase (EC 1.5.99), encoded by W294_S159_k141_139_187. Rhea 30043, 30044; MetaNetX MNXR96093.
- Dihydroxyacetone phosphate + Iminoaspartate → 2 H2O + Phosphate + Quinolinate in the cytosol. Quinolinate synthase (EC 2.5.1.72), encoded by W294_S159_k141_139_186. Rhea 25888, 25889; KEGG R04292; MetaNetX MNXR103400.
- 2 H+ + 5-Phospho-alpha-D-ribose 1-diphosphate + Quinolinate → CO2 + Nicotinate D-ribonucleotide + Diphosphate in the cytosol. Nicotinate-nucleotide diphosphorylase (carboxylating) (EC 2.4.2.19), encoded by W294_S159_k141_139_188. Rhea 12733, 12734; KEGG R03348; MetaNetX MNXR101980.
- D-Ribulose 5-phosphate → 3,4-dihydroxy-2-butanone 4-phosphate + Formate in the cytosol. 3,4-Dihydroxy-2-butanone-4-phosphate synthase (EC 4.1.99.12), encoded by W294_S159_k141_67_23. KEGG R07281; MetaNetX MNXR97178.
- 4-(1-D-Ribitylamino)-5-aminouracil + 3,4-dihydroxy-2-butanone 4-phosphate → 6,7-Dimethyl-8-(1-D-ribityl)lumazine + 2 H2O + Phosphate in the cytosol. Riboflavin synthase (EC 2.5.1.78, 2.5.1.9), encoded by W294_S159_k141_67_24. KEGG R04457; MetaNetX MNXR97501.
- 2 6,7-Dimethyl-8-(1-D-ribityl)lumazine → 4-(1-D-Ribitylamino)-5-aminouracil + Riboflavin C17H20N4O6 in the cytosol. Riboflavin synthase (EC 2.5.1.9), encoded by W294_S159_k141_67_22 and W294_S159_k141_67_24. Rhea 20772, 20773; KEGG R00066; MetaNetX MNXR103430.
- ATP + Riboflavin C17H20N4O6 → ADP + FMN C17H19N4O9P + H+ in the cytosol. Riboflavin kinase (EC 2.7.1.26), encoded by W294_S159_k141_143_192. Rhea 14357, 14358; KEGG R00549; MetaNetX MNXR103429.
- ATP + FMN C17H19N4O9P + H+ → FAD + Diphosphate in the cytosol. FMN adenylyltransferase (EC 2.7.7.2), no gene assigned. Rhea 17237, 17238; KEGG R00161; MetaNetX MNXR95501.
- FMN C17H19N4O9P + H+ + NADH → Reduced FMN + NAD+ in the cytosol. FMN reductase (EC 1.5.1.-, 1.5.1.36, 1.5.1.39, 1.5.1.41, 1.5.1.42), encoded by W294_S159_k141_171_179. Rhea 21620, 21621; KEGG R05705; MetaNetX MNXR99607.
- FMN C17H19N4O9P + H+ + NADPH → Reduced FMN + NADP+ in the cytosol. FMN reductase (EC 1.5.1.-, 1.5.1.38, 1.5.1.39), encoded by W294_S159_k141_171_179 or W294_S159_k141_177_15 or W294_S159_k141_178_176 or W294_S159_k141_67_54. Rhea 21624, 21625; KEGG R05706; MetaNetX MNXR99597.
- 1-hydroxy-2-methyl-2-(E)-butenyl 4-diphosphate + H+ + NADH → Dimethylallyl diphosphate + H2O + NAD+ in the cytosol. 1-hydroxy-2-methyl-2-(E)-butenyl 4-diphosphate reductase (dmpp) (EC 1.17.1.2), encoded by W294_S159_k141_177_3 or W294_S159_k141_203_277. MetaNetX MNXR97524.
- Dimethylallyl diphosphate + Isopentenyl diphosphate → Geranyl diphosphate + Diphosphate in the cytosol. Dimethylallyltranstransferase (EC 2.5.1.1), encoded by W294_S159_k141_206_99. Rhea 22408, 22409; KEGG R01658; MetaNetX MNXR97512.
- Geranyl diphosphate + Isopentenyl diphosphate → Farnesyl diphosphate + Diphosphate in the cytosol. Geranyltranstransferase (EC 2.5.1.10), encoded by W294_S159_k141_206_99. Rhea 19361, 19362; KEGG R02003; MetaNetX MNXR99634.
- Isopentenyl diphosphate ⇌ Dimethylallyl diphosphate in the cytosol. Isopentenyl-diphosphate D-isomerase (EC 5.3.3.2), encoded by W294_S159_k141_139_180. Rhea 23284, 23285; KEGG R01123; MetaNetX MNXR100796.
- ATP + GDP → AMP + H+ + Guanosine 3',5'-bis(diphosphate) in the cytosol. GDP diphosphokinase (EC 2.7.6.5), encoded by W294_S159_k141_174_43 or W294_S159_k141_58_177. Rhea 28098, 28099; MetaNetX MNXR100088.
- H2O + Guanosine 3',5'-bis(diphosphate) → GDP + Diphosphate in the cytosol. Guanosine-3',5'-bis(diphosphate) 3'-diphosphatase (EC 3.1.7.2), encoded by W294_S159_k141_174_43 or W294_S159_k141_58_177. Rhea 14253, 14254; KEGG R00336; MetaNetX MNXR103109.
- Reduced glutathione + H2O → Cys Gly + L-Glutamate in the periplasm. Glutathione hydralase (periplasmic) (EC 3.4.19.13), no gene assigned. Rhea 28807, 28808; KEGG R00494; MetaNetX MNXR100136.
- GTP + H2O → 2-Amino-4-hydroxy-6-(erythro-1,2,3-trihydroxypropyl)dihydropteridine triphosphate + Formate + H+ in the cytosol. GTP cyclohydrolase I (EC 3.5.4.16), encoded by W294_S159_k141_143_51. Rhea 17473, 17474; KEGG R00424; MetaNetX MNXR100453.
- 2-Amino-4-hydroxy-6-(erythro-1,2,3-trihydroxypropyl)dihydropteridine triphosphate + H2O → Dihydroneopterin monophosphate + H+ + Diphosphate in the cytosol. Dihydroneopterin triphosphate pyrophosphatase (EC 3.6.1.67), encoded by W294_S159_k141_67_20. Rhea 25302, 25303; KEGG R04638; MetaNetX MNXR97680.
- Dihydroneopterin monophosphate + H2O → Dihydroneopterin + Phosphate in the cytosol. Dihydroneopterin monophosphate dephosphorylase (EC 3.6.1.-), encoded by W294_S159_k141_67_20. Rhea 25306, 25307; KEGG R04621; MetaNetX MNXR126238.
- Dihydroneopterin ⇌ 6-hydroxymethyl dihydropterin + Glycolaldehyde in the cytosol. Dihydroneopterin aldolase reversible (EC 4.1.2.25), encoded by W294_S159_k141_143_49. Rhea 10540, 10541; KEGG R03504; MetaNetX MNXR125603.
- 6-hydroxymethyl dihydropterin + ATP → 6-hydroxymethyl-dihydropterin pyrophosphate + AMP + H+ in the cytosol. 6-hydroxymethyl-dihydropterin pyrophosphokinase (EC 2.7.6.3), encoded by W294_S159_k141_143_48. Rhea 11412, 11413; KEGG R03503; MetaNetX MNXR100694.
- GTP + 3 H2O → 2,5-Diamino-6-(ribosylamino)-4-(3H)-pyrimidinone 5'-phosphate + Formate + 2 H+ + Diphosphate in the cytosol. GTP cyclohydrolase II (25drapp) (EC 3.5.4.25), encoded by W294_S159_k141_67_23. Rhea 23704, 23705; KEGG R00425; MetaNetX MNXR100455.
- 2,5-Diamino-6-(ribosylamino)-4-(3H)-pyrimidinone 5'-phosphate + H2O + H+ → 5-Amino-6-(5'-phosphoribosylamino)uracil + Ammonium in the cytosol. Diaminohydroxyphosphoribosylaminopryrimidine deaminase (25drapp) (EC 3.5.4.26), encoded by W294_S159_k141_67_21. Rhea 21868, 21869; KEGG R03459; MetaNetX MNXR97435.
- 5-Amino-6-(5'-phosphoribosylamino)uracil + H+ + NADPH → 5-Amino-6-(5'-phosphoribitylamino)uracil + NADP+ in the cytosol. 5-amino-6-(5-phosphoribosylamino)uracil reductase (EC 1.1.1.193), encoded by W294_S159_k141_67_21. Rhea 17845, 17846; KEGG R03458; MetaNetX MNXR95898.
- 5-Amino-6-(5'-phosphoribitylamino)uracil + H2O → 4-(1-D-Ribitylamino)-5-aminouracil + Phosphate in the cytosol. Pyrimidine phosphatase (EC 3.1.3.-, 3.1.3.104), encoded by W294_S159_k141_174_23. Rhea 25197, 25198; KEGG R07280; MetaNetX MNXR96145.
- 4-Methyl-5-(2-hydroxyethyl)-thiazole + ATP → 4-Methyl-5-(2-phosphoethyl)-thiazole + ADP + H+ in the cytosol. Hydroxyethylthiazole kinase (EC 2.7.1.50), encoded by W294_S159_k141_10_104 or W294_S159_k141_171_103. Rhea 24212, 24213; KEGG R04448; MetaNetX MNXR100611.
- 4-Amino-5-hydroxymethyl-2-methylpyrimidine + ATP → 4-Amino-2-methyl-5-phosphomethylpyrimidine + ADP + H+ in the cytosol. Hydroxymethylpyrimidine kinase (ATP) (EC 2.7.1.49), no gene assigned. MetaNetX MNXR143164.
- 4-Amino-2-methyl-5-phosphomethylpyrimidine + ATP → 2-Methyl-4-amino-5-hydroxymethylpyrimidine diphosphate + ADP in the cytosol. Phosphomethylpyrimidine kinase (EC 2.7.4.7), encoded by W294_S159_k141_10_103 or W294_S159_k141_10_63 or W294_S159_k141_143_154. MetaNetX MNXR143305.
- Chorismate ⇌ Isochorismate in the cytosol. Isochorismate synthase (EC 5.4.4.2), no gene assigned. Rhea 18985, 18986; KEGG R01717; MetaNetX MNXR100784.
- H2O + Isochorismate → 2,3-Dihydro-2,3-dihydroxybenzoate + Pyruvate in the cytosol. Isochorismatase (EC 3.3.2.1), encoded by W294_S159_k141_143_102 or W294_S159_k141_182_63. Rhea 11112, 11113; KEGG R03037; MetaNetX MNXR100785.
- 2,3-Dihydro-2,3-dihydroxybenzoate + NAD+ ⇌ 2,3-Dihydroxybenzoate + H+ + NADH in the cytosol. 2,3-dihydro-2,3-dihydroxybenzoate dehydrogenase (EC 1.3.1.28), encoded by W294_S159_k141_206_122. Rhea 23824, 23825; KEGG R01505; MetaNetX MNXR97368.
- 1-hydroxy-2-methyl-2-(E)-butenyl 4-diphosphate + H+ + NADH → H2O + Isopentenyl diphosphate + NAD+ in the cytosol. 1-hydroxy-2-methyl-2-(E)-butenyl 4-diphosphate reductase (ipdp) (EC 1.17.1.2), encoded by W294_S159_k141_177_3 or W294_S159_k141_203_277. MetaNetX MNXR100874.
- Lipoyl-AMP → AMP + Lipoate (protein bound) in the cytosol. Lipoyl-adenylate protein ligase, encoded by W294_S159_k141_10_160. MetaNetX MNXR101080.
- ATP + L-Threonine → ADP + H+ + L-Threonine O-3-phosphate in the cytosol. L threonine kinase (EC 2.7.1.177), encoded by W294_S159_k141_147_14 or W294_S159_k141_200_145. Rhea 33707, 33708; KEGG R06531; MetaNetX MNXR101251.
- 3-Methyl-2-oxobutanoate + H2O + 5,10-Methylenetetrahydrofolate → 2-Dehydropantoate + 5,6,7,8-Tetrahydrofolate in the cytosol. 3-methyl-2-oxobutanoate hydroxymethyltransferase (EC 2.1.2.11), encoded by W294_S159_k141_10_15. Rhea 11824, 11825; KEGG R01226; MetaNetX MNXR101702.
- 2-Dehydropantoate + H+ + NADPH → NADP+ + (R)-Pantoate in the cytosol. 2-dehydropantoate 2-reductase (EC 1.1.1.169), encoded by W294_S159_k141_10_16 or W294_S159_k141_133_82. Rhea 16233, 16234; KEGG R02472; MetaNetX MNXR97779.
- H2O + NAD+ → AMP + 2 H+ + NMN in the cytosol. NAD diphosphatase (EC 3.6.1.22, 3.6.1.9), encoded by W294_S159_k141_119_35. Rhea 11800, 11801; KEGG R00103; MetaNetX MNXR101861.
- ATP + H+ + NMN → NAD+ + Diphosphate in the cytosol. Nicotinamide-nucleotide adenylyltransferase (EC 2.7.7.1, 2.7.7.18), encoded by W294_S159_k141_139_28. Rhea 21360, 21361; KEGG R00137; MetaNetX MNXR95841.
- H2O + NMN → Ammonium + Nicotinate D-ribonucleotide in the cytosol. Nicotinamide-nucleotide amidase (EC 3.5.1.42), encoded by W294_S159_k141_143_93. Rhea 12400, 12401; KEGG R02322; MetaNetX MNXR101969.
- ATP + NAD+ → ADP + H+ + NADP+ in the cytosol. NAD kinase (EC 2.7.1.23), encoded by W294_S159_k141_146_14. Rhea 18629, 18630; KEGG R00104; MetaNetX MNXR101882.
- ATP + Deamino-NAD+ + Ammonium → AMP + H+ + NAD+ + Diphosphate in the cytosol. NAD synthase (nh3) (EC 6.3.1.5, 6.3.5.1), encoded by W294_S159_k141_203_168. Rhea 21188, 21189; KEGG R00189; MetaNetX MNXR101897.
- H2O + Nicotinamide → Nicotinate + Ammonium in the cytosol. Nicotinamidase (EC 3.5.1.19), encoded by W294_S159_k141_178_25. Rhea 14545, 14546; KEGG R01268; MetaNetX MNXR101977.
- ATP + H2O + Nicotinate + 5-Phospho-alpha-D-ribose 1-diphosphate → ADP + Nicotinate D-ribonucleotide + Phosphate + Diphosphate in the cytosol. Nicotinic acid mononucleotide pyrophosphorylase (EC 6.3.4.21), encoded by W294_S159_k141_147_130. Rhea 36163, 36164; KEGG R01724; MetaNetX MNXR101909.
- O-Succinylbenzoyl-CoA → CoA + 1,4-Dihydroxy-2-naphthoate in the cytosol. Naphthoate synthase (EC 4.1.3.36), encoded by W294_S159_k141_203_174. Rhea 15525, 15526; KEGG R04150; MetaNetX MNXR102012.
- Dihydroxyacetone phosphate + L-Glutamine + D-Ribulose 5-phosphate → L-Glutamate + 3 H2O + H+ + Phosphate + Pyridoxal 5'-phosphate in the cytosol. PDBL_3, no gene assigned.
- 2 5-Amino-4-oxopentanoate → 2 H2O + H+ + Porphobilinogen in the cytosol. Porphobilinogen synthase (EC 4.2.1.24), no gene assigned. Rhea 24064, 24065; KEGG R00036; MetaNetX MNXR103095.
- 2-Succinyl-6-hydroxy-2,4-cyclohexadiene-1-carboxylate → H2O + O-Succinylbenzoate in the cytosol. O-succinylbenzoate-CoA synthase (EC 4.2.1.113), encoded by W294_S159_k141_143_114. Rhea 10196, 10197; KEGG R04031; MetaNetX MNXR108605.
- Hydroxymethylbilane → H2O + Uroporphyrinogen III in the cytosol. Uroporphyrinogen-III synthase (EC 4.2.1.75), encoded by W294_S159_k141_147_3. Rhea 18965, 18966; KEGG R03165; MetaNetX MNXR105139.
- 2 S-Adenosyl-L-methionine + Uroporphyrinogen III → 2 S-Adenosyl-L-homocysteine + Dihydrosirohydrochlorin + H+ in the cytosol. Uroporphyrinogen methyltransferase (EC 2.1.1.107), encoded by W294_S159_k141_147_3. Rhea 32459, 32460; KEGG R03194; MetaNetX MNXR105137.
- Dihydrosirohydrochlorin + NAD+ → H+ + NADH + Sirohydrochlorin in the cytosol. Sirohydrochlorin dehydrogenase (NAD) (EC 1.3.1.76), encoded by W294_S159_k141_147_1. Rhea 15613, 15614; KEGG R03947; MetaNetX MNXR104373.
- Fe2+ + Sirohydrochlorin → 3 H+ + Siroheme in the cytosol. Sirohydrochlorin ferrochelatase (EC 4.99.1.4), no gene assigned. Rhea 24360, 24361; KEGG R02864; MetaNetX MNXR104375.
- 4 H+ + Uroporphyrinogen III → 4 CO2 + Coproporphyrinogen III in the cytosol. Uroporphyrinogen decarboxylase (uroporphyrinogen III) (EC 4.1.1.37), encoded by W294_S159_k141_177_93. Rhea 19865, 19866; KEGG R03197; MetaNetX MNXR105140.
- 2 S-Adenosyl-L-methionine + Coproporphyrinogen III → 2 CO2 + 2 5'-Deoxyadenosine + 2 L-Methionine + Protoporphyrinogen IX in the cytosol. Oxygen Independent coproporphyrinogen-III oxidase (EC 1.3.98.3, 1.3.99.22), encoded by W294_S159_k141_139_88 or W294_S159_k141_174_46. Rhea 15425, 15426; KEGG R06895; MetaNetX MNXR96881.
- 5'-Deoxyadenosine + H2O → 5'-deoxyribose + Adenine in the cytosol. 5'-deoxyadenosine nuclosidase, no gene assigned. Rhea 29859, 29860; MetaNetX MNXR95069.
- 1.5 O2 + Protoporphyrinogen IX → 3 H2O + Protoporphyrin in the cytosol. Protoporphyrinogen oxidase (aerobic) (EC 1.3.3.4), encoded by W294_S159_k141_147_70. MetaNetX MNXR103128.
- Fe2+ + Protoporphyrin → 2 H+ + Protoheme in the cytosol. Ferrochelatase (EC 4.99.1.1), no gene assigned. Rhea 22584, 22585; KEGG R00310; MetaNetX MNXR99471.
- H2O + Pyridoxamine 5'-phosphate → Phosphate + Pyridoxamine in the cytosol. Hypothetical enyme (EC 3.1.3.74), no gene assigned. Rhea 25135, 25136; KEGG R02494; MetaNetX MNXR100763.
- ATP + Pyridoxamine → ADP + H+ + Pyridoxamine 5'-phosphate in the cytosol. Pyridoxamine kinase (EC 2.7.1.35), encoded by W294_S159_k141_143_154. Rhea 25104, 25105; KEGG R02493; MetaNetX MNXR103357.
- H2O + Pyridoxine 5'-phosphate → Phosphate + Pyridoxine in the cytosol. Pyridoxine 5-phosphate phosphatase (EC 3.1.3.74), encoded by W294_S159_k141_139_52. Rhea 25112, 25113; KEGG R01911; MetaNetX MNXR102440.
- ATP + Pyridoxine → ADP + H+ + Pyridoxine 5'-phosphate in the cytosol. Pyridoxine kinase (EC 2.7.1.35), encoded by W294_S159_k141_143_154. Rhea 25108, 25109; KEGG R01909; MetaNetX MNXR103362.

Genes: W294_S159_k141_143_53, W294_S159_k141_206_78, W294_S159_k141_143_54, W294_S159_k141_143_55, W294_S159_k141_147_21, W294_S159_k141_67_21, W294_S159_k141_139_187, W294_S159_k141_116_25, W294_S159_k141_139_88, W294_S159_k141_174_46, W294_S159_k141_67_23, W294_S159_k141_206_122, W294_S159_k141_200_146, W294_S159_k141_178_108, W294_S159_k141_143_49, W294_S159_k141_143_50, W294_S159_k141_206_99, W294_S159_k141_177_3, W294_S159_k141_203_277, W294_S159_k141_67_20, W294_S159_k141_206_176, W294_S159_k141_10_16, W294_S159_k141_133_82, W294_S159_k141_171_129, W294_S159_k141_206_97, W294_S159_k141_171_179, W294_S159_k141_177_15, W294_S159_k141_178_176, W294_S159_k141_67_54, W294_S159_k141_174_43, W294_S159_k141_58_177, W294_S159_k141_143_51, W294_S159_k141_10_104, W294_S159_k141_171_103, W294_S159_k141_143_48, W294_S159_k141_143_102, W294_S159_k141_182_63, W294_S159_k141_139_180, W294_S159_k141_10_160, W294_S159_k141_147_14, W294_S159_k141_200_145, W294_S159_k141_98_12, W294_S159_k141_98_13, W294_S159_k141_10_15, W294_S159_k141_119_35, W294_S159_k141_146_14, W294_S159_k141_203_168, W294_S159_k141_147_130, W294_S159_k141_139_28, W294_S159_k141_143_93, W294_S159_k141_178_25, W294_S159_k141_139_188, W294_S159_k141_203_174, W294_S159_k141_10_14, W294_S159_k141_139_52, W294_S159_k141_174_23, W294_S159_k141_10_103, W294_S159_k141_10_63, W294_S159_k141_143_154, W294_S159_k141_116_36, W294_S159_k141_200_136, W294_S159_k141_147_70, W294_S159_k141_200_167, W294_S159_k141_139_186, W294_S159_k141_143_192, W294_S159_k141_67_24, W294_S159_k141_67_22, W294_S159_k141_147_1, W294_S159_k141_143_114, W294_S159_k141_10_105, W294_S159_k141_67_13, W294_S159_k141_147_3, W294_S159_k141_177_93